Transport, extracellular in Staphylococcus aureus M0104 (part 2 of 2)
Subsystem of AGORA2 Staphylococcus aureus M0104, a genome-scale metabolic model of Staphylococcus aureus M0104, version 2.01. It holds 190 reactions and 146 genes.

89. Glycyl-L-proline transport via ABC system (GLYPROabc)
   ATP [cytosol] + Glycylproline [extracellular space] + H2O [cytosol] -> ADP [cytosol] + Glycylproline [cytosol] + H+ [cytosol] + phosphate [cytosol]
   Genes: (B952_RS12320 or B952_RS12300) or (B952_RS12330 or B952_RS12290) or (B952_RS12315 or B952_RS12295) or B952_RS06380 or (B952_RS12305 or B952_RS08685 or B952_RS12310)

90. Glycyl-L-tyrosine transport via ABC system (GLYTYRabc)
   ATP [cytosol] + Glycyl-L-tyrosine [extracellular space] + H2O [cytosol] -> ADP [cytosol] + Glycyl-L-tyrosine [cytosol] + H+ [cytosol] + phosphate [cytosol]
   Genes: (B952_RS12300 or B952_RS12320) or (B952_RS12330 or B952_RS12290) or (B952_RS12315 or B952_RS12295) or B952_RS06380 or (B952_RS12305 or B952_RS08685 or B952_RS12310)

91. Glycine Reversible Transport via Proton Symport (GLYt2r)
   Glycine [extracellular space] + H+ [extracellular space] <-> Glycine [cytosol] + H+ [cytosol]
   Genes: 1224919.3.2428_7.peg or 1224919.3.425_7.peg

92. H2O Transport via Diffusion (H2Ot)
   H2O [extracellular space] <-> H2O [cytosol]

93. h2s transport (diffusion) (H2St)
   Hydrogen sulfide [extracellular space] <-> Hydrogen sulfide [cytosol]

94. Heme transport via ABC system (HEMEti), EC 3.6.3.41
   ATP [cytosol] + H2O [cytosol] + Protoheme [extracellular space] -> ADP [cytosol] + H+ [cytosol] + Protoheme [cytosol] + phosphate [cytosol]
   Genes: (B952_RS04980 or B952_RS08085 or B952_RS12535) and B952_RS04970 and B952_RS04975

95. Mercury (Hg+2) ABC transporter (HG2abc)
   ATP [cytosol] + H2O [cytosol] + Hg2+ [cytosol] -> ADP [cytosol] + H+ [cytosol] + Hg2+ [extracellular space] + phosphate [cytosol]
   Genes: B952_RS06820

96. Transport of L-Histidine by Y+ Transporter (HISCAT1)
   L-histidine [cytosol] <-> L-histidine [extracellular space]
   Genes: 1224919.3.304_16.peg

97. L-isoleucine reversible transport via proton symport (ILEt2r)
   H+ [extracellular space] + L-isoleucine [extracellular space] <-> H+ [cytosol] + L-isoleucine [cytosol]
   Genes: B952_RS14550 or B952_RS09020 or B952_RS08435

98. Transport of L-Isoleucine  via Sodium Symport (ILEt4)
   L-isoleucine [extracellular space] + Sodium [extracellular space] -> L-isoleucine [cytosol] + Sodium [cytosol]
   Genes: 1224919.3.2087_27.peg

99. Inosine Transport in via Proton Symport, Reversible (INSt2)
   H+ [extracellular space] + Inosine [extracellular space] <-> H+ [cytosol] + Inosine [cytosol]
   Genes: B952_RS10065

100. Lactose transport via PEP:Pyr PTS (LACpts), EC 2.8.3.1
   Lactose [extracellular space] + Phosphoenolpyruvate [cytosol] -> Lactose 6-phosphate [cytosol] + Pyruvate [cytosol]
   Genes: B952_RS05045 or B952_RS05050 or B952_RS05045

101. L-leucine reversible transport via proton symport (LEUt2r)
   H+ [extracellular space] + L-leucine [extracellular space] <-> H+ [cytosol] + L-leucine [cytosol]
   Genes: B952_RS08435 or B952_RS09020 or B952_RS14550

102. Transport of L-Leucine via Sodium Symport (LEUt4)
   L-leucine [extracellular space] + Sodium [extracellular space] -> L-leucine [cytosol] + Sodium [cytosol]
   Genes: 1224919.3.2087_27.peg

103. L-lysine transport out via proton antiport (cytoplasm to extracellular) (LYSt3)
   H+ [extracellular space] + L-lysine [cytosol] -> H+ [cytosol] + L-lysine [extracellular space]
   Genes: B952_RS11450

104. L-Lactate Reversible Transport via Proton Symport (L_LACt2r)
   H+ [extracellular space] + L-lactate [extracellular space] <-> H+ [cytosol] + L-lactate [cytosol]
   Genes: B952_RS05890 or B952_RS08060

105. na1[c]/malate symporter (MALNAt)
   L-malate [extracellular space] + Sodium [extracellular space] <-> L-malate [cytosol] + Sodium [cytosol]
   Genes: B952_RS07495

106. L-malate reversible transport via proton symport (MALt2r)
   H+ [extracellular space] + L-malate [extracellular space] <-> H+ [cytosol] + L-malate [cytosol]
   Genes: B952_RS07495

107. maltohexaose transport via ABC system (MALTHXabc)
   ATP [cytosol] + H2O [cytosol] + Maltohexaose [extracellular space] -> ADP [cytosol] + H+ [cytosol] + Maltohexaose [cytosol] + phosphate [cytosol]
   Genes: B952_RS08580 or B952_RS08585 or B952_RS08570 or B952_RS08575

108. Maltotriose transport via ABC system (MALTTRabc), EC 3.6.3
   ATP [cytosol] + H2O [cytosol] + maltotriose [extracellular space] -> ADP [cytosol] + H+ [cytosol] + maltotriose [cytosol] + phosphate [cytosol]
   Genes: B952_RS08575 and B952_RS08580 and B952_RS08570 and B952_RS08585

109. maltose transport via ABC system (MALTabc), EC 3.6.3.19
   ATP [cytosol] + H2O [cytosol] + Maltose [extracellular space] -> ADP [cytosol] + H+ [cytosol] + Maltose [cytosol] + phosphate [cytosol]
   Genes: B952_RS08570 or B952_RS08570 or (B952_RS08575 and B952_RS08580 and B952_RS08585)

110. maltose transport via PEP:Pyr PTS (MALTpts)
   Maltose [extracellular space] + Phosphoenolpyruvate [cytosol] -> Maltose 6-phosphate [cytosol] + Pyruvate [cytosol]
   Genes: B952_RS12765 and B952_RS08710 and B952_RS08710 and unknown gene

111. Mannose-6-phosphate transport via phosphate antiport (MAN6Pt6_2)
   D-Mannose 6-phosphate [extracellular space] + 2 phosphate [cytosol] -> D-Mannose 6-phosphate [cytosol] + 2 phosphate [extracellular space]
   Genes: B952_RS08610

112. mannose transport via ABC transporter (MANabc)
   ATP [cytosol] + H2O [cytosol] + D-Mannose [extracellular space] -> ADP [cytosol] + H+ [cytosol] + D-Mannose [cytosol] + phosphate [cytosol]

113. D-mannose transport via PEP:Pyr PTS (MANpts)
   D-Mannose [extracellular space] + Phosphoenolpyruvate [cytosol] -> D-Mannose 6-phosphate [cytosol] + Pyruvate [cytosol]
   Genes: B952_RS12765 and B952_RS07235 and B952_RS07235 and unknown gene and B952_RS07235

114. L-methionyl-L-alanine transport via ABC system (METALAabc)
   ATP [cytosol] + H2O [cytosol] + L-methionyl-L-alanine [extracellular space] -> ADP [cytosol] + H+ [cytosol] + L-methionyl-L-alanine [cytosol] + phosphate [cytosol]
   Genes: (B952_RS12320 or B952_RS12300) or (B952_RS12290 or B952_RS12330) or (B952_RS12295 or B952_RS12315) or B952_RS06380 or (B952_RS12305 or B952_RS08685 or B952_RS12310)

115. D-methionine transport via ABC system (METDabc)
   ATP [cytosol] + H2O [cytosol] + D-Methionine [extracellular space] -> ADP [cytosol] + H+ [cytosol] + D-Methionine [cytosol] + phosphate [cytosol]
   Genes: (B952_RS11515 or B952_RS09650) and (B952_RS09655 or B952_RS11520) and unknown gene

116. L-methionine S-oxide transport via ABC system (METSOX1abc)
   ATP [cytosol] + H2O [cytosol] + L-Methionine Sulfoxide [extracellular space] -> ADP [cytosol] + H+ [cytosol] + L-Methionine Sulfoxide [cytosol] + phosphate [cytosol]
   Genes: unknown gene and (B952_RS11520 or B952_RS09655) and (B952_RS09650 or B952_RS11515)

117. L-methionine R-oxide transport via ABC system (METSOX2abc)
   ATP [cytosol] + H2O [cytosol] + L-methionine-R-sulfoxide [extracellular space] -> ADP [cytosol] + H+ [cytosol] + L-methionine-R-sulfoxide [cytosol] + phosphate [cytosol]
   Genes: (B952_RS11520 or B952_RS09655) and unknown gene and (B952_RS09650 or B952_RS11515)

118. L-methionine transport via ABC system (METabc)
   ATP [cytosol] + H2O [cytosol] + L-methionine [extracellular space] -> ADP [cytosol] + H+ [cytosol] + L-methionine [cytosol] + phosphate [cytosol]
   Genes: 1224919.3.1117_23.peg or 1224919.3.1473_23.peg or 1224919.3.667_28.peg or 1224919.3.669_26.peg

119. L-methionine reversible transport via proton symport (METt2r)
   H+ [extracellular space] + L-methionine [extracellular space] <-> H+ [cytosol] + L-methionine [cytosol]
   Genes: 1224919.3.314.peg

120. Menaquinone Secretion/ Uptake (Menaquinone 8) (MK8t)
   Menaquinone 8 [cytosol] <-> Menaquinone 8 [extracellular space]

121. mannitol transport via PEP:Pyr PTS (MNLpts)
   D-Mannitol [extracellular space] + Phosphoenolpyruvate [cytosol] -> D-Mannitol 1-phosphate [cytosol] + Pyruvate [cytosol]
   Genes: B952_RS04855 and B952_RS12765 and B952_RS04845 and unknown gene and B952_RS04845

122. manganese transport via ABC system (MNabc), EC 3.6.3.35
   ATP [cytosol] + H2O [cytosol] + Mn2+ [extracellular space] -> ADP [cytosol] + H+ [cytosol] + Mn2+ [cytosol] + phosphate [cytosol]
   Genes: B952_RS10605 and B952_RS10610 and unknown gene and B952_RS10615

123. manganese transport in via proton symport (MNt2)
   H+ [extracellular space] + Mn2+ [extracellular space] -> H+ [cytosol] + Mn2+ [cytosol]
   Genes: B952_RS12870

124. Menaquinone 7 secretion (MQN7te)
   Menaquinone 7 [cytosol] -> Menaquinone 7 [extracellular space]

125. Nicotinic acid transport by proton symport reversible (NACt2r)
   H+ [cytosol] + Nicotinate [cytosol] <-> H+ [extracellular space] + Nicotinate [extracellular space]

126. sodium transport out via proton antiport (NAt3)
   H+ [extracellular space] + Sodium [cytosol] -> H+ [cytosol] + Sodium [extracellular space]
   Genes: (B952_RS10595 or B952_RS06245 or B952_RS12400) or ((B952_RS06245 or B952_RS10595 or B952_RS12400) and B952_RS05560)

127. Nicotinamide transport by proton symport reversible (NCAMt2r)
   H+ [cytosol] + Nicotinamide [cytosol] <-> H+ [extracellular space] + Nicotinamide [extracellular space]

128. Transport of Ammonium ion (NH4tb), EC 3.2.1.18
   Ammonium [extracellular space] <-> Ammonium [cytosol]

129. nickel transport via ABC system (NIabc), EC 3.6.3.24
   ATP [cytosol] + H2O [cytosol] + nickel [extracellular space] -> ADP [cytosol] + H+ [cytosol] + nickel [cytosol] + phosphate [cytosol]
   Genes: B952_RS07510

130. nitrate transport in via proton symport (NO3t2)
   H+ [extracellular space] + Nitrate [extracellular space] -> H+ [cytosol] + Nitrate [cytosol]
   Genes: B952_RS05990

131. nitrate transport in via nitrite antiport (NO3t7)
   Nitrite [cytosol] + Nitrate [extracellular space] -> Nitrite [extracellular space] + Nitrate [cytosol]
   Genes: 1224919.3.376_15.peg

132. O2 transport in via diffusion (O2t5i)
   O2 [extracellular space] -> O2 [cytosol]

133. Lead (Pb+2) ABC transporter (PBt)
   ATP [cytosol] + H2O [cytosol] + Lead [cytosol] -> ADP [cytosol] + H+ [cytosol] + Lead [extracellular space] + phosphate [cytosol]
   Genes: B952_RS06820

134. pimelate transport via diffusion, reversible (PIMEtr)
   Pimelate [extracellular space] <-> Pimelate [cytosol]

135. phosphate transport via ABC system (PIabc), EC 3.6.3.27
   ATP [cytosol] + H2O [cytosol] + phosphate [extracellular space] -> ADP [cytosol] + H+ [cytosol] + 2 phosphate [cytosol]
   Genes: B952_RS14450 and B952_RS14445 and B952_RS14460 and B952_RS14455

136. PIt6b irreversible (PIt6bi)
   H+ [extracellular space] + phosphate [extracellular space] -> H+ [cytosol] + phosphate [cytosol]
   Genes: B952_RS10770

137. PIt7ir
   3 Sodium [extracellular space] + phosphate [extracellular space] -> 3 Sodium [cytosol] + phosphate [cytosol]
   Genes: B952_RS08035

138. Pantothenate sodium symporter (PNTOt4)
   Sodium [extracellular space] + (R)-Pantothenate [extracellular space] -> Sodium [cytosol] + (R)-Pantothenate [cytosol]
   Genes: 1224919.3.2631_1.peg

139. Diphosphate export via proton symport (PPIt2e)
   H+ [cytosol] + Diphosphate [cytosol] -> H+ [extracellular space] + Diphosphate [extracellular space]
   Genes: B952_RS10770

140. Transport of Proline via Pat4 (PROPAT4te)
   L-proline [extracellular space] <-> L-proline [cytosol]
   Genes: B952_RS10325

141. L proline transport in via proton symport (PROt2)
   H+ [extracellular space] + L-proline [extracellular space] -> H+ [cytosol] + L-proline [cytosol]
   Genes: B952_RS10325

142. Na+/Proline-L Symporter (PROt4)
   Sodium [extracellular space] + L-proline [extracellular space] -> Sodium [cytosol] + L-proline [cytosol]
   Genes: B952_RS17395

143. Putrescine-ABC transport (PTRCabc), EC 3.6.3.31
   ATP [cytosol] + H2O [cytosol] + Putrescine [extracellular space] -> ADP [cytosol] + H+ [cytosol] + phosphate [cytosol] + Putrescine [cytosol]
   Genes: unknown genes and B952_RS12855 and unknown gene and B952_RS12850 and B952_RS12840 and B952_RS12845

144. riboflavin transport in via proton symport reversible (RIBFLVt2r)
   H+ [extracellular space] + Riboflavin [extracellular space] <-> H+ [cytosol] + Riboflavin [cytosol]
   Genes: B952_RS14915

145. salicin transport via PEP:Pyr PTS (SALCpts)
   Phosphoenolpyruvate [cytosol] + Salicin [extracellular space] -> Pyruvate [cytosol] + Salicin 6-phosphate [cytosol]
   Genes: unknown genes and B952_RS12765 and unknown gene

146. D sorbitol transport via PEPPyr PTS (SBTpts)
   Phosphoenolpyruvate [cytosol] + D-glucitol [extracellular space] -> Pyruvate [cytosol] + D-Sorbitol 6-phosphate [cytosol]
   Genes: unknown gene and B952_RS12765 and unknown genes

147. L-serine reversible transport via proton symport (SERt2r)
   H+ [extracellular space] + L-serine [extracellular space] <-> H+ [cytosol] + L-serine [cytosol]
   Genes: B952_RS06240 or B952_RS16210

148. Siroheme transport via ABC system (SHEMEabc)
   ATP [cytosol] + H2O [cytosol] + Siroheme [extracellular space] -> ADP [cytosol] + H+ [cytosol] + phosphate [cytosol] + Siroheme [cytosol]

149. sulfate transport in via proton symport (SO4t2)
   H+ [extracellular space] + sulfate [extracellular space] <-> H+ [cytosol] + sulfate [cytosol]

150. spermidine transport via ABC system (SPMDabc), EC 3.6.3.31
   ATP [cytosol] + H2O [cytosol] + Spermidine [extracellular space] -> ADP [cytosol] + H+ [cytosol] + phosphate [cytosol] + Spermidine [cytosol]
   Genes: unknown genes and B952_RS12855 and unknown gene and B952_RS12850 and B952_RS12845 and B952_RS12840

151. succinate transport via proton symport (SUCCt2r)
   H+ [extracellular space] + Succinate [extracellular space] <-> H+ [cytosol] + Succinate [cytosol]

152. sucrose transport via PEP:Pyr PTS (SUCpts), EC 2.7.1.69
   Phosphoenolpyruvate [cytosol] + Sucrose [extracellular space] -> Pyruvate [cytosol] + Sucrose 6-phosphate [cytosol]
   Genes: B952_RS12765 and B952_RS05945 and unknown gene and B952_RS05945

153. Thymidine Transport in via Proton Symport Reversible (THMDt2r)
   H+ [extracellular space] + Thymidine [extracellular space] <-> H+ [cytosol] + Thymidine [cytosol]
   Genes: B952_RS10065

154. Thymidine Transport in via Sodium Symport (THMDt4)
   Sodium [extracellular space] + Thymidine [extracellular space] -> Sodium [cytosol] + Thymidine [cytosol]
   Genes: B952_RS09050

155. thiamine transport via ABC system (THMabc)
   ATP [cytosol] + H2O [cytosol] + Thiamin [extracellular space] -> ADP [cytosol] + H+ [cytosol] + phosphate [cytosol] + Thiamin [cytosol]

156. Thiamine Transprot (Passive - Red Blood Cell) (THMtrbc)
   Thiamin [extracellular space] <-> Thiamin [cytosol]

157. Trimethylamine N-oxide transport via proton symport, reversible (TMAOt2r)
   H+ [extracellular space] + Trimethylamine N-oxide [extracellular space] <-> H+ [cytosol] + Trimethylamine N-oxide [cytosol]

158. Trimethylamine transport via proton symport, reversible (TMAt2r)
   H+ [extracellular space] + trimethylamine [extracellular space] <-> H+ [cytosol] + trimethylamine [cytosol]

159. trehalose transport via PEP:Pyr PTS (TREpts), EC 2.7.1.69
   Phosphoenolpyruvate [cytosol] + Trehalose [extracellular space] -> Pyruvate [cytosol] + alpha,alpha-Trehalose 6-phosphate [cytosol]
   Genes: unknown gene and B952_RS09710 and B952_RS09710 and B952_RS12765

160. uracil transport in via proton symport (URAt2)
   H+ [extracellular space] + uracil [extracellular space] -> H+ [cytosol] + uracil [cytosol]
   Genes: B952_RS13295

161. Urea Transport via Facilitate Diffusion (UREAt)
   Urea [extracellular space] <-> Urea [cytosol]
   Genes: B952_RS05495

162. Uridine Transport in via Proton Symport Reversible (URIt2r)
   H+ [extracellular space] + Uridine [extracellular space] <-> H+ [cytosol] + Uridine [cytosol]
   Genes: B952_RS10065

163. Uridine Transport in via Sodium Symport (URIt4)
   Sodium [extracellular space] + Uridine [extracellular space] -> Sodium [cytosol] + Uridine [cytosol]
   Genes: B952_RS09050

164. L-valine reversible transport via proton symport (VALt2r)
   H+ [extracellular space] + L-valine [extracellular space] <-> H+ [cytosol] + L-valine [cytosol]
   Genes: B952_RS08435 or B952_RS09020 or B952_RS14550

165. L-Valine Transport in via Sodium Symport (VALt4)
   Sodium [extracellular space] + L-valine [extracellular space] -> Sodium [cytosol] + L-valine [cytosol]
   Genes: 1224919.3.2087_27.peg

166. xanthine transport in via proton symport (XANt2)
   H+ [extracellular space] + Xanthine [extracellular space] -> H+ [cytosol] + Xanthine [cytosol]
   Genes: 1224919.3.1070.peg

167. zinc transport via ABC system (ZNabc), EC 3.6.3.5
   ATP [cytosol] + H2O [cytosol] + Zinc [extracellular space] -> ADP [cytosol] + H+ [cytosol] + phosphate [cytosol] + Zinc [cytosol]
   Genes: B952_RS15565 and B952_RS15560 and unknown gene

168. Major Facilitator (Mfs) Tcdb:2.A.18.6.3 (r1144)
   L-glutamate [extracellular space] + Sodium [extracellular space] -> L-glutamate [cytosol] + Sodium [cytosol]
   Genes: B952_RS05780

169. Free Diffusion (r1421)
   formaldehyde [extracellular space] <-> formaldehyde [cytosol]

170. Major Facilitator(MFS) TCDB:2.A.1.14.6 (r2137)
   Chloride [extracellular space] <-> Chloride [cytosol]

171. 7-Aminoclonazepam transport, reversible, hypothetical reaction (t7ACZP)
   7-Aminoclonazepam [extracellular space] <-> 7-Aminoclonazepam [cytosol]

172. 7-Amino Nitrozepam transport, reversible, hypothetical reaction (tANZP)
   7-Amino Nitrozepam [extracellular space] <-> 7-Amino Nitrozepam [cytosol]

173. Chloramphenicol transport, reversible, hypothetical reaction (tCAP)
   Chloramphenicol [extracellular space] <-> Chloramphenicol [cytosol]

174. Clonazepam transport, reversible, hypothetical reaction (tCZP)
   Clonazepam [extracellular space] <-> Clonazepam [cytosol]

175. Nitrosochloramphenicol transport, reversible, hypothetical reaction (tNCAP)
   Nitrosochloramphenicol [extracellular space] <-> Nitrosochloramphenicol [cytosol]

176. Nitrazepam transport, reversible, hypothetical reaction (tNZP)
   Nitrazepam, Benzalin, Neozepam [extracellular space] <-> Nitrazepam, Benzalin, Neozepam [cytosol]

177. Adenosylcobalamin transport via ABC system (ADOCBLabc)
   Adenosylcobalamin [extracellular space] + ATP [cytosol] + H2O [cytosol] -> Adenosylcobalamin [cytosol] + ADP [cytosol] + H+ [cytosol] + phosphate [cytosol]
   Genes: 1224919.3.1270_55.peg or 1224919.3.165_55.peg

178. Release of B12 by SIMPle Diffusion (CBLTDe)
   Adenosylcobalamin [cytosol] -> Adenosylcobalamin [extracellular space]

179. Cob(1)alamin transport via ABC system (CBL1abc), EC 3.6.3.33
   ATP [cytosol] + Cob(I)alamin [extracellular space] + H2O [cytosol] -> ADP [cytosol] + Cob(I)alamin [cytosol] + H+ [cytosol] + phosphate [cytosol]

180. Cobalamin secretion (CBl1te)
   Cob(I)alamin [cytosol] -> Cob(I)alamin [extracellular space]

181. Copper transport via ABC system (Cuabc), EC 3.6.3.4
   ATP [cytosol] + Cu2+ [extracellular space] + H2O [cytosol] -> ADP [cytosol] + Cu2+ [cytosol] + H+ [cytosol] + phosphate [cytosol]
   Genes: B952_RS06820

182. Copper export via ATPase (Cut1), EC 3.6.3, 3.6.3.4
   ATP [cytosol] + Cu2+ [cytosol] + H2O [cytosol] -> ADP [cytosol] + Cu2+ [extracellular space] + H+ [cytosol] + phosphate [cytosol]
   Genes: B952_RS06820

183. H+/K+ Gastric/Non-Gastric P-ATPase And ABC ATPase (HKt), EC 3.6.3.10, 3.6.3.12
   ATP [cytosol] + H2O [cytosol] + potassium [extracellular space] -> ADP [cytosol] + H+ [extracellular space] + potassium [cytosol] + phosphate [cytosol]
   Genes: (B952_RS07900 or B952_RS04475) or (B952_RS07895 or B952_RS04480) or (B952_RS04470 or B952_RS07905)

184. potassium transport via uniport reversible (facilitated diffusion) (Kt1r)
   potassium [extracellular space] <-> potassium [cytosol]

185. potassium proton antiporter irreversible (Kt3)
   H+ [extracellular space] + potassium [cytosol] -> H+ [cytosol] + potassium [extracellular space]
   Genes: B952_RS12785

186. ammonium transport out via K+ antiport (NH4t4)
   potassium [cytosol] + Ammonium [extracellular space] -> potassium [extracellular space] + Ammonium [cytosol]
   Genes: B952_RS04285

187. magnesium transport via ABC system (MG2abc), EC 3.6.3.2
   ATP [cytosol] + H2O [cytosol] + magnesium [extracellular space] -> ADP [cytosol] + H+ [cytosol] + magnesium [cytosol] + phosphate [cytosol]

188. magnesium transport in/out via permease (no H+) (MGt5)
   magnesium [cytosol] <-> magnesium [extracellular space]
   Genes: B952_RS05790 or B952_RS05940

189. D-ribose transport out via ABC system (RIBABCte)
   ATP [cytosol] + H2O [cytosol] + D-ribose [cytosol] -> ADP [cytosol] + H+ [cytosol] + phosphate [cytosol] + D-ribose [extracellular space]
   Genes: unknown gene and B952_RS08845 and unknown genes

190. D-ribose transport via ABC system (RIBabc), EC 3.6.3.17
   ATP [cytosol] + H2O [cytosol] + D-ribose [extracellular space] -> ADP [cytosol] + H+ [cytosol] + phosphate [cytosol] + D-ribose [cytosol]
   Genes: (B952_RS08845 and unknown genes or B952_RS08850